Carbon fixation pathways in prokaryotes in Bacillus anthracis str. Sterne
Subsystem of Path2Models BMID000000140250, a genome-scale metabolic model of Bacillus anthracis str. Sterne. It holds 26 reactions and 56 genes.
The model assigns no subsystems; reactions are grouped by the KEGG pathway of their KEGG reaction, so a group may be only a fragment of its pathway. Arrows are two-way because the pipeline did not curate directions.

1. Succinate:CoA ligase (ADP-forming) (MNXR4958_i), EC 6.2.1.4, 6.2.1.5
   ADP + phosphate + succinyl-CoA(5-) ⇌ CoA + succinate(2-) + ATP  (intracellular)
   Genes: BAS3686 or BAS3687

2. Succinate:(acceptor) oxidoreductase (MNXR55430_i), EC 1.3.5.1, 1.3.99.1
   H(+) + succinate(2-) + FAD ⇌ H(+) + FADH2 + fumarate(2-)  (intracellular)
   Genes: BAS4412 or BAS4413 or BAS4414

3. (S)-malate hydro-lyase (fumarate-forming) (MNXR2338_i), EC 4.2.1.2
   H2O + fumarate(2-) ⇌ (S)-malate  (intracellular)
   Genes: BAS0410 or BAS1637

4. (S)-malate:NAD+ oxidoreductase (MNXR3464_i), EC 1.1.1.299, 1.1.1.37, 1.1.1.38
   H(+) + NADH(2-) + oxaloacetate ⇌ NAD(+) + (S)-malate  (intracellular)
   Genes: BAS4486

5. succinyl-CoA:malate CoA-transferase (MNXR14596_i), EC 2.8.3.-
   succinyl-CoA(5-) + (S)-malate ⇌ (S)-malyl-CoA + succinate(2-)  (intracellular)
   Genes: BAS3686 or BAS3687

6. (S)-3-Hydroxybutanoyl-CoA:NAD+ oxidoreductase (MNXR2899_i), EC 1.1.1.157, 1.1.1.211, 1.1.1.35
   H(+) + NADH(2-) + acetoacetyl-CoA(4-) ⇌ (S)-3-hydroxybutanoyl-CoA(4-) + NAD(+)  (intracellular)
   Genes: BAS4877 or BAS5192

7. (S)-3-Hydroxybutanoyl-CoA hydro-lyase (MNXR1863_i), EC 4.2.1.-, 4.2.1.116, 4.2.1.17, 4.2.1.55
   H2O + crotonoyl-CoA(4-) ⇌ (S)-3-hydroxybutanoyl-CoA(4-)  (intracellular)
   Genes: BAS4420

8. isocitrate hydro-lyase (cis-aconitate-forming) (MNXR30609_i), EC 4.2.1.3
   H2O + cis-aconitate(3-) ⇌ isocitrate(3-)  (intracellular)
   Genes: BAS3408

9. Isocitrate:NADP+ oxidoreductase (decarboxylating) (MNXR31729_i), EC 1.1.1.42
   CO(2) + 2-oxoglutarate + NADPH ⇌ NADP(+) + isocitrate(3-)  (intracellular)
   Genes: BAS4487

10. 3-oxopropanoate:NADP+ oxidoreductase (CoA-malonylating) (MNXR8994_i), EC 1.2.1.-, 1.2.1.18, 1.2.1.75
   H(+) + malonyl-CoA(5-) + NADPH ⇌ CoA + 3-oxopropanoate + NADP(+)  (intracellular)
   Genes: BAS2193 or BAS2334

11. 5,10-methylenetetrahydrofolate:NADP+ oxidoreductase (MNXR3642_i), EC 1.5.1.5
   (6R)-5,10-methylenetetrahydrofolate + NADP(+) ⇌ (6R)-5,10-methenyltetrahydrofolate + NADPH  (intracellular)
   Genes: BAS4085

12. 5,10-Methenyltetrahydrofolate 5-hydrolase (decyclizing) (MNXR3641_i), EC 3.5.4.9, 6.3.4.3
   H2O + (6R)-5,10-methenyltetrahydrofolate ⇌ H(+) + 10-formyltetrahydrofolate(2-)  (intracellular)
   Genes: BAS4085

13. Formate:tetrahydrofolate ligase (ADP-forming) (MNXR2319_i), EC 3.5.4.9, 6.3.4.3
   ATP + formate + (6S)-5,6,7,8-tetrahydrofolate ⇌ 10-formyltetrahydrofolate(2-) + ADP + phosphate  (intracellular)
   Genes: BAS1959 or BAS0284 or BAS0285

14. formate:NADP+ oxidoreductase (MNXR6148_i), EC 1.2.1.2, 1.2.1.43
   formate + NADP(+) ⇌ CO(2) + NADPH  (intracellular)
   Genes: BAS0557 or BAS3367

15. 2-oxoglutarate:ferredoxin oxidoreductase (decarboxylating) (MNXR3972_i), EC 1.2.7.3
   2 H(+) + CO(2) + 2 reduced ferredoxin + succinyl-CoA(5-) ⇌ CoA + 2 oxidized ferredoxin + 2-oxoglutarate  (intracellular)
   Genes: BAS3622 or BAS3623 or BAS1176 or BAS1177 or BAS2585 or BAS3880 or BAS4068

16. pyruvate:ferredoxin 2-oxidoreductase (CoA-acetylating) (MNXR56605_i), EC 1.2.7.-, 1.2.7.1
   H(+) + CO(2) + reduced ferredoxin + acetyl-CoA(4-) ⇌ CoA + oxidized ferredoxin + pyruvate  (intracellular)
   Genes: BAS0481 or BAS2585 or BAS2586 or BAS2587 or BAS2588 or BAS3880 or BAS3881 or BAS3882 or BAS3883 or BAS4068

17. Pyruvate:carbon-dioxide ligase (ADP-forming) (MNXR4112_i), EC 6.4.1.1
   pyruvate + ATP + bicarbonate ⇌ H(+) + oxaloacetate + ADP + phosphate  (intracellular)
   Genes: BAS3859

18. acetyl-CoA:oxaloacetate C-acetyltransferase [(pro-S)-carboxymethyl-forming, ADP-phosphorylating] (MNXR389_i), EC 2.3.3.8, 4.1.3.6
   CoA + citrate + ATP ⇌ acetyl-CoA(4-) + oxaloacetate + ADP + phosphate  (intracellular)
   Genes: BAS2188 or BAS4488

19. Acetate:CoA ligase (AMP-forming) (MNXR453_i), EC 6.2.1.1
   diphosphate(3-) + AMP + acetyl-CoA(4-) ⇌ CoA + acetate + ATP  (intracellular)
   Genes: BAS2376 or BAS4543 or BAS4560

20. ATP:acetate phosphotransferase (MNXR390_i), EC 2.7.2.1, 2.7.2.15
   acetyl phosphate(2-) + ADP ⇌ acetate + ATP  (intracellular)
   Genes: BAS4535

21. Acetyl-CoA:acetyl-CoA C-acetyltransferase (MNXR341_i), EC 2.3.1.16, 2.3.1.9
   CoA + acetoacetyl-CoA(4-) ⇌ 2 acetyl-CoA(4-)  (intracellular)
   Genes: BAS3418 or BAS3932 or BAS5193

22. acetyl-CoA:phosphate acetyltransferase (MNXR4502_i), EC 2.3.1.8
   CoA + acetyl phosphate(2-) ⇌ acetyl-CoA(4-) + phosphate  (intracellular)
   Genes: BAS5238

23. Acetyl-CoA:carbon-dioxide ligase (ADP-forming) (MNXR358_i), EC 6.4.1.2
   H(+) + malonyl-CoA(5-) + ADP + phosphate ⇌ acetyl-CoA(4-) + ATP + bicarbonate  (intracellular)
   Genes: BAS2370 or BAS2371 or BAS4088 or BAS4089 or BAS4494 or BAS4495

24. phosphate:oxaloacetate carboxy-lyase (adding phosphate;phosphoenolpyruvate-forming) (MNXR4381_i), EC 4.1.1.31
   H(+) + oxaloacetate + phosphate ⇌ CO(2) + H2O + phosphoenolpyruvate  (intracellular)
   Genes: BAS4661

25. ATP:pyruvate,water phosphotransferase (MNXR4414_i), EC 2.7.9.2
   H2O + pyruvate + ATP ⇌ 2 H(+) + AMP + phosphoenolpyruvate + phosphate  (intracellular)
   Genes: BAS2899 or BAS3136 or BAS4492

26. citrate hydro-lyase (cis-aconitate-forming) (MNXR443_i), EC 4.2.1.3, 4.2.1.4
   H2O + cis-aconitate(3-) ⇌ citrate  (intracellular)
   Genes: BAS3408